methylglyoxal degradation V in an organism or community that the file does not name
Subsystem of C_beijerinckii_13821 (DriesClose/Validation-PaRMMoSaHN), a genome-scale metabolic model of an organism or community that the file does not name. It holds 6 reactions and 6 genes.

- NADP + Lactaldehyde <=> H+ + NADPH + 2-Oxopropanal in the cytosol. lactaldehyde:NADP+ oxidoreductase (EC 1.1.1.283), encoded by EGBHEG_13255 or EGBHEG_14870.
- H2O + NAD + 2-Oxopropanal => 2 H+ + Pyruvate + NADH in the cytosol. Pyruvaldehyde:NAD+ oxidoreductase (EC 1.2.1.22), encoded by EGBHEG_04120 or EGBHEG_26430 or EGBHEG_26450.
- H+ + NADPH + 2-Oxopropanal => NADP + L-Lactaldehyde in the cytosol. (S)-Lactaldehyde:NADP+ oxidoreductase (EC 1.1.1.283), encoded by EGBHEG_13255 or EGBHEG_14870.
- H2O + NAD + L-Lactaldehyde => 2 H+ + NADH + L-Lactate in the cytosol. (S)-lactaldehyde:NAD+ oxidoreductase (EC 1.2.1.21), encoded by EGBHEG_04120 or EGBHEG_26430 or EGBHEG_26450.
- 2 Cytochrome c3+ + L-Lactate => 2 H+ + Pyruvate + 2 Cytochrome c2+ in the cytosol. (S)-Lactate:ferricytochrome-c 2-oxidoreductase (EC 1.1.2.3), encoded by EGBHEG_18880.
- NADP + D-Lactaldehyde <=> H+ + NADPH + 2-Oxopropanal in the cytosol. lactaldehyde:NADP+ oxidoreductase (EC 1.1.1.283), encoded by EGBHEG_13255 or EGBHEG_14870.